Transport in Clostridium sp. CAG:594
Subsystem of 1262826.0 (lanl/friendlyNets), a genome-scale metabolic model of Clostridium sp. CAG:594. It holds 61 reactions and 8 genes.
The model file names no subsystems; reactions are grouped by the subsystem or pathway that their identifiers have in BiGG, VMH, KEGG or MetaCyc, so a group may be only a fragment of its pathway.

1. Lead (Pb+2) ABC transporter
   Pb [cytosol] + H2O [cytosol] + ATP [cytosol] => Pb [extracellular space] + ADP [cytosol] + Phosphate [cytosol] + H+ [cytosol]
   Genes: CDA79759.1 or CDA80443.1 or CDA80327.1

2. Cadmium-translocating P-type ATPase, EC 3.6.3.3, 3.6.3.46, 3.A.3.-.-
   Cd2+ [cytosol] + H2O [cytosol] + ATP [cytosol] => Cd2+ [extracellular space] + ADP [cytosol] + Phosphate [cytosol] + H+ [cytosol]
   Genes: CDA79759.1 or CDA80443.1 or CDA80327.1

3. phosphate-transporting ATPase, EC 3.6.3.27, 3.A.1.7.-, 7.3.2.1
   Phosphate [extracellular space] + H2O [cytosol] + ATP [cytosol] => ADP [cytosol] + 2 Phosphate [cytosol] + H+ [cytosol]
   Genes: CDA79849.1 or CDA80258.1 or CDA79825.1 or CDA80852.1

4. cobalt (Co+2) transport via diffusion (extracellular to periplasm)
   Co2+ [cytosol] <=> Co2+ [extracellular space]
   Genes: CDA80131.1

5. Mercury (Hg+2) ABC transporter (periplasm)
   Hg2+ [cytosol] + H2O [cytosol] + ATP [cytosol] => Hg2+ [extracellular space] + ADP [cytosol] + Phosphate [cytosol] + H+ [cytosol]
   Genes: CDA79759.1 or CDA80443.1 or CDA80327.1

6. H2Ot5
   H2O [cytosol] => H2O [extracellular space]

7. ATP phosphohydrolase (ferric-ion-transporting), EC 3.6.3.30, 7.2.2.e
   fe3 [extracellular space] + H2O [cytosol] + ATP [cytosol] => fe3 [cytosol] + ADP [cytosol] + Phosphate [cytosol] + H+ [cytosol]

8. CO2 transporter via diffusion
   CO2 [extracellular space] <=> CO2 [cytosol]

9. Glycogen transport via proton symport
   H+ [extracellular space] + Glycogen [extracellular space] => Glycogen [cytosol] + H+ [cytosol]

10. Dipeptide transport via ABC system (ala-thr), EC 3.A.1.5.-
   H2O [cytosol] + ATP [cytosol] + ala-L-Thr-L [extracellular space] => ADP [cytosol] + Phosphate [cytosol] + H+ [cytosol] + ala-L-Thr-L [cytosol]

11. Transport of putrescine, extracellular
   H+ [extracellular space] + Putrescine [extracellular space] => H+ [cytosol] + Putrescine [cytosol]

12. THRt2
   H+ [extracellular space] + L-Threonine [extracellular space] => H+ [cytosol] + L-Threonine [cytosol]

13. calcium transport in/out via proton antiporter, EC 2.A.19.-.-
   Ca2+ [extracellular space] + H+ [cytosol] => Ca2+ [cytosol] + H+ [extracellular space]

14. oligopeptide-transporting ATPase, EC 3.6.3.23, 3.A.1.5.-
   H2O [cytosol] + ATP [cytosol] + Gly-Met [extracellular space] => ADP [cytosol] + Phosphate [cytosol] + H+ [cytosol] + Gly-Met [cytosol]

15. Transport of 7,8-diaminononanoate, extracellular
   7-8-Diaminononanoate [cytosol] + H+ [cytosol] => H+ [extracellular space] + 7-8-Diaminononanoate [extracellular space]

16. S-adenosylmethionine permease SAM3
   S-Adenosyl-L-methionine [extracellular space] + H+ [extracellular space] => S-Adenosyl-L-methionine [cytosol] + H+ [cytosol]

17. Transport of deoxyadenosine, extracellular
   H+ [extracellular space] + Deoxyadenosine [extracellular space] => H+ [cytosol] + Deoxyadenosine [cytosol]

18. zinc transport via ABC system, EC 3.A.1.15.-, 7.2.2.s
   H2O [cytosol] + ATP [cytosol] + Zn2+ [extracellular space] => ADP [cytosol] + Phosphate [cytosol] + Zn2+ [cytosol] + H+ [cytosol]

19. Dephospho-CoA transporter
   2 H+ [extracellular space] + Dephospho-CoA [extracellular space] => 2 H+ [cytosol] + Dephospho-CoA [cytosol]

20. Branched chain amino acid:H+ symporter (Isoleucine)
   H+ [extracellular space] + L-Isoleucine [extracellular space] => H+ [cytosol] + L-Isoleucine [cytosol]

21. NADH dehydrogenase (demethylmenaquinone-8 & 2.8 protons), EC 1.6.5.3
   NAD [cytosol] + 2.8 H+ [extracellular space] + 2-Demethylmenaquinol 8 [cytosol] => NADH [cytosol] + 3.8 H+ [cytosol] + 2-Demethylmenaquinone 8 [cytosol]

22. spermidine transport via ABC system, EC 3.6.3.31
   H2O [cytosol] + ATP [cytosol] + Spermidine [extracellular space] => ADP [cytosol] + Phosphate [cytosol] + H+ [cytosol] + Spermidine [cytosol]

23. ARGt2
   L-Arginine [extracellular space] + H+ [extracellular space] => L-Arginine [cytosol] + H+ [cytosol]

24. Xanthine ion-coupled transport, EC 2.A.40.-.-
   H+ [extracellular space] + XAN [extracellular space] => H+ [cytosol] + XAN [cytosol]

25. oligopeptide-transporting ATPase, EC 3.6.3.23, 3.A.1.5.-
   H2O [cytosol] + ATP [cytosol] + Gly-Gln [extracellular space] => ADP [cytosol] + Phosphate [cytosol] + H+ [cytosol] + Gly-Gln [cytosol]

26. riboflavin transport in via proton symport
   H+ [extracellular space] + Riboflavin [extracellular space] => H+ [cytosol] + Riboflavin [cytosol]

27. Heme transport via ABC system
   H2O [cytosol] + ATP [cytosol] + Heme [extracellular space] => ADP [cytosol] + Phosphate [cytosol] + Heme [cytosol] + H+ [cytosol]

28. cytosine transport in via proton symport
   H+ [extracellular space] + Cytosine [extracellular space] => Cytosine [cytosol] + H+ [cytosol]

29. HISt2
   H+ [extracellular space] + L-Histidine [extracellular space] => H+ [cytosol] + L-Histidine [cytosol]

30. Thiamine transporter
   H+ [extracellular space] + Thiamin [extracellular space] => Thiamin [cytosol] + H+ [cytosol]

31. L-lysine transport in via proton symport (periplasm)
   L-Lysine [extracellular space] + H+ [extracellular space] => L-Lysine [cytosol] + H+ [cytosol]

32. L-tryptophan transport in via proton symport, EC 2.A.3.1.-
   L-Tryptophan [extracellular space] + H+ [extracellular space] => L-Tryptophan [cytosol] + H+ [cytosol]

33. Glycine betaine transport via proton symport, reversible, EC 2.A.1.6.-
   H+ [extracellular space] + BET [extracellular space] => H+ [cytosol] + BET [cytosol]

34. manganese transport in via proton symport, EC 2.A.55.-.-
   Mn2+ [extracellular space] + H+ [extracellular space] => Mn2+ [cytosol] + H+ [cytosol]

35. oligopeptide-transporting ATPase, EC 3.6.3.23, 3.A.1.5.-
   H2O [cytosol] + ATP [cytosol] + Ala-Leu [extracellular space] => ADP [cytosol] + Phosphate [cytosol] + H+ [cytosol] + Ala-Leu [cytosol]

36. Transport of 8-amino-7-oxononanoate, extracellular
   H+ [extracellular space] + 8-Amino-7-oxononanoate [extracellular space] => H+ [cytosol] + 8-Amino-7-oxononanoate [cytosol]

37. Dipeptide transport via ABC system (gly-pro-L), EC 3.A.1.5.-
   H2O [cytosol] + ATP [cytosol] + gly-pro-L [extracellular space] => ADP [cytosol] + Phosphate [cytosol] + H+ [cytosol] + gly-pro-L [cytosol]

38. TYRt6, EC 2.A.3.1.-
   H+ [extracellular space] + L-Tyrosine [extracellular space] => H+ [cytosol] + L-Tyrosine [cytosol]

39. M-diaminopimelic acid ABC transport (periplasm), EC 7.4.2.-
   H2O [cytosol] + ATP [cytosol] + meso-2,6-Diaminopimelate [extracellular space] => ADP [cytosol] + Phosphate [cytosol] + H+ [cytosol] + meso-2,6-Diaminopimelate [cytosol]

40. potassium transport out via proton antiport, EC 2.A.37.-.-
   H+ [cytosol] + K+ [extracellular space] => H+ [extracellular space] + K+ [cytosol]

41. L-valine transport in via proton symport
   H+ [extracellular space] + L-Valine [extracellular space] => H+ [cytosol] + L-Valine [cytosol]

42. folate transport via proton simport
   H+ [extracellular space] + Folate [extracellular space] => H+ [cytosol] + Folate [cytosol]

43. Uracil permease, EC 2.A.40.-.-
   H+ [extracellular space] + Uracil [extracellular space] => H+ [cytosol] + Uracil [cytosol]

44. Dipeptide transport via ABC system (gly-asn), EC 3.A.1.5.-
   H2O [cytosol] + ATP [cytosol] + gly-asn-L [extracellular space] => ADP [cytosol] + Phosphate [cytosol] + H+ [cytosol] + gly-asn-L [cytosol]

45. PHEt6, EC 2.A.3.1.-
   L-Phenylalanine [extracellular space] + H+ [extracellular space] => L-Phenylalanine [cytosol] + H+ [cytosol]

46. adenine transport in via proton symport
   H+ [extracellular space] + Adenine [extracellular space] => H+ [cytosol] + Adenine [cytosol]

47. 1,2 diacylglycerol transport via flipping (periplasm to cytoplasm, n-C18:0)
   1,2-Diacyl-sn-glycerol dioctadecanoyl [extracellular space] => 1,2-Diacyl-sn-glycerol dioctadecanoyl [cytosol]

48. TRANS-RXNAVI-26732
   H2O [cytosol] + ATP [cytosol] + Xylitol [extracellular space] => ADP [cytosol] + Phosphate [cytosol] + H+ [cytosol] + Xylitol [cytosol]

49. Reduced glutathione via ABC system (periplasm), EC 7.4.2.i
   H2O [cytosol] + ATP [cytosol] + GSH [extracellular space] => ADP [cytosol] + Phosphate [cytosol] + GSH [cytosol] + H+ [cytosol]

50. 2-Aminoethylphosphonate transport via ABC system
   H2O [cytosol] + ATP [cytosol] + Ciliatine [extracellular space] => Ciliatine [cytosol] + ADP [cytosol] + Phosphate [cytosol] + H+ [cytosol]

51. D-alanyl-D-alanine (DalaDala) transport via ABC system (periplasm), EC 3.6.3.23
   H2O [cytosol] + ATP [cytosol] + Ala-Ala [extracellular space] => ADP [cytosol] + Phosphate [cytosol] + H+ [cytosol] + Ala-Ala [cytosol]

52. Chloride/proton antiport
   H+ [cytosol] + 2 Cl- [extracellular space] => H+ [extracellular space] + 2 Cl- [cytosol]

53. TRANS-RXNBWI-115525
   H+ [cytosol] + fe3 [extracellular space] => H+ [extracellular space] + fe3 [cytosol]

54. Transport of Fe2+
   H+ [extracellular space] + Fe2+ [extracellular space] => H+ [cytosol] + Fe2+ [cytosol]

55. Copper transport via ABC system
   Cu2+ [extracellular space] + H2O [cytosol] + ATP [cytosol] => Cu2+ [cytosol] + ADP [cytosol] + Phosphate [cytosol] + H+ [cytosol]
   Genes: CDA79759.1 or CDA80443.1 or CDA80327.1

56. Copper-transporting ATPase, EC 3.6.3.-, 3.6.3.4, 3.A.3.-.-
   H2O [cytosol] + ATP [cytosol] + Cu2+ [cytosol] => ADP [cytosol] + Phosphate [cytosol] + Cu2+ [extracellular space] + H+ [cytosol]
   Genes: CDA79759.1 or CDA80443.1 or CDA80327.1

57. magnesium transport in/out via permease (no H+), EC 1.A.35.-.-
   Mg [cytosol] <=> Mg [extracellular space]
   Genes: CDA80131.1

58. Mg2+-importing ATPase, EC 3.6.3.2, 7.2.2.m
   H2O [cytosol] + ATP [cytosol] + Mg [extracellular space] => ADP [cytosol] + Phosphate [cytosol] + H+ [cytosol] + Mg [cytosol]

59. magnesium (Mg+2) transport in/out via proton antiport (periplasm)
   2 H+ [cytosol] + Mg [extracellular space] => 2 H+ [extracellular space] + Mg [cytosol]

60. cytochrome-aa oxidase (2 protons translocated)
   cytochrome-aa-red [cytosol] + 0.5 O2 [cytosol] + 4 H+ [cytosol] => cytochrome-aa-ox [cytosol] + H2O [cytosol] + 2 H+ [extracellular space]

61. cytochrome-aa reductase (menaquinol: 2 protons)
   Menaquinol 8 [cytosol] + cytochrome-aa-ox [cytosol] => 2 H+ [extracellular space] + Menaquinone 8 [cytosol] + cytochrome-aa-red [cytosol]